2751_or_mb1_mdr_rdr_dp_mb2_lib_bz_fix (JorgeAEP/JorgeEspejel_MasterThesis): Anaplerotic Reactions
Organism: an organism or community that the file does not name
8 reactions and 12 genes.
The model file names no subsystems; reactions are grouped by the subsystem or pathway that their identifiers have in BiGG, VMH, KEGG or MetaCyc, so a group may be only a fragment of its pathway.

- Isocitrate -> Glyoxylate + Succinate in the cytosol. Isocitrate lyase (EC 4.1.3.1), encoded by MPMADM_05161.
- Acetyl-CoA + Glyoxylate + H2O -> Coenzyme A + H+ + L-Malate in the cytosol. Malate synthase (EC 2.3.3.9), encoded by MPMADM_02852.
- L-Malate + Nicotinamide adenine dinucleotide -> CO2 + Nicotinamide adenine dinucleotide - reduced + Pyruvate in the cytosol. Malic enzyme (NAD) (EC 1.1.1.38, 1.1.1.39), encoded by MPMADM_02631 or MPMADM_03101 or MPMADM_03679 or MPMADM_03711.
- L-Malate + Nicotinamide adenine dinucleotide phosphate -> CO2 + Nicotinamide adenine dinucleotide phosphate - reduced + Pyruvate in the cytosol. Malic enzyme (NADP) (EC 1.1.1.40), encoded by MPMADM_01015 or MPMADM_02631 or MPMADM_03101 or MPMADM_03679.
- H2O + Diphosphate -> H+ + 2 Phosphate in the cytosol. Inorganic diphosphatase (EC 3.6.1.1), encoded by MPMADM_01009 or MPMADM_03230 or MPMADM_04482.
- H2O + Inorganic triphosphate -> H+ + Phosphate + Diphosphate in the cytosol. Inorganic triphosphatase (EC 3.6.1.25), encoded by MPMADM_04482.
- CO2 + H2O + Phosphoenolpyruvate -> H+ + Oxaloacetate + Phosphate in the cytosol. Phosphoenolpyruvate carboxylase (EC 4.1.1.31), encoded by MPMADM_04978.
- ATP + Oxaloacetate -> ADP + CO2 + Phosphoenolpyruvate in the cytosol. Phosphoenolpyruvate carboxykinase (EC 4.1.1.49), encoded by MPMADM_00931.

Genes: MPMADM_05161, MPMADM_02852, MPMADM_02631, MPMADM_03101, MPMADM_03679, MPMADM_03711, MPMADM_01015, MPMADM_01009, MPMADM_03230, MPMADM_04482, MPMADM_04978, MPMADM_00931